# Cardiolipin Biosynthesis CL(16:0/16:1(9Z)/14:0/22:5(7Z,10Z,13Z,16Z,19Z)) (SMP0223640)

Organism: Homo sapiens
Category: Metabolite Pathway / Metabolic

## Description
Cardiolipin (CL) is an important component of the inner mitochondrial membrane where it constitutes about 20% of the total lipid composition. It is essential for the optimal function of numerous enzymes that are involved in mitochondrial energy metabolism (Wikipedia). Cardiolipin biosynthesis occurs mainly in the mitochondria, but there also exists an alternative synthesis route for CDP-diacylglycerol that takes place in the endoplasmic reticulum. This second route may supplement this pathway. All membrane-localized enzymes are coloured dark green in the image. First, dihydroxyacetone phosphate (or glycerone phosphate) from glycolysis is used by the cytosolic enzyme glycerol-3-phosphate dehydrogenase [NAD(+)] to synthesize sn-glycerol 3-phosphate. Second, the mitochondrial outer membrane enzyme glycerol-3-phosphate acyltransferase esterifies an acyl-group to the sn-1 position of sn-glycerol 3-phosphate to form 1-acyl-sn-glycerol 3-phosphate (lysophosphatidic acid or LPA). Third, the enzyme 1-acyl-sn-glycerol-3-phosphate acyltransferase converts LPA into phosphatidic acid (PA or 1,2-diacyl-sn-glycerol 3-phosphate) by esterifying an acyl-group to the sn-2 position of the glycerol backbone. PA is then transferred to the inner mitochondrial membrane to continue cardiolipin synthesis. Fourth, magnesium-dependent phosphatidate cytidylyltransferase catalyzes the conversion of PA into CDP-diacylglycerol. Fifth, CDP-diacylglycerol--glycerol-3-phosphate 3-phosphatidyltransferase synthesizes phosphatidylglycerophosphate (PGP). Sixth, phosphatidylglycerophosphatase and protein-tyrosine phosphatase dephosphorylates PGP to form phosphatidylglycerol (PG). Last, cardiolipin synthase catalyzes the synthesis of cardiolipin by transferring a phosphatidyl group from a second CDP-diacylglycerol to PG. It requires a divalent metal cation cofactor.

## Reactions among these elements
1. Dihydroxyacetone phosphate + NADH => Glycerol 3-phosphate + NAD; enzyme: Glycerol-3-phosphate dehydrogenase [NAD(+)], cytoplasmic (GPD1)

## Proteins
Glycerol-3-phosphate dehydrogenase [NAD(+)], cytoplasmic (GPD1, P21695); 1-Acyl-sn-glycerol-3-phosphate acyltransferase epsilon (AGPAT5, Q9NUQ2); Phosphatidate cytidylyltransferase 2 (CDS2, O95674); CDP-diacylglycerol--glycerol-3-phosphate 3-phosphatidyltransferase, mitochondrial (PGS1, Q32NB8); Phosphatidylglycerophosphatase and protein-tyrosine phosphatase 1 (PTPMT1, Q8WUK0); Cardiolipin synthase (CRLS1, Q9UJA2); Glycerol-3-phosphate acyltransferase

## Genes in the diagram
GPAM

## Metabolites
CDP-DG(14:0/14:0); CDP-DG(16:0/14:0); Coenzyme A; Cytidine monophosphate; Cytidine triphosphate; Dihydroxyacetone phosphate; Glycerol 3-phosphate; Hydrogen Ion; LysoPA(16:0/0:0); NAD; NADH; Oleoyl-CoA; PA(16:0/14:0); PG(16:0/16:0); PGP(16:0/14:0); Phosphate; Pyrophosphate; Tetradecanoyl-CoA ; Water

## References
PMID 16678169, PMID 21173190, PMID 22409430, PMID 18238778, PMID 24549054, PMID 7772607, PMID 14702039, PMID 17974005